One subsystem of AGORA2 Enterococcus faecalis ERV63, a genome-scale metabolic model of Enterococcus faecalis ERV63, version 2.01: 32 reactions and 29 genes.

1. 5-Amino-4-imidazole carboxylate synthase
   5-Aminoimidazole + CO2 <-> 4-Amino-5-imidazolecarboxylic acid + H+  (cytosol)
   Genes: WP_002355939.1

2. alcophosphamide:NAD+ oxidoreductase
   Aldophosphamide + H+ + NADH <-> Alcophosphamide + NAD+  (cytosol)
   Genes: WP_002359028.1 or HMPREF1336_RS10900 or HMPREF1336_RS06280 or WP_002382342.1 or HMPREF1336_RS08245

3. 2-carboxybenzaldehyde dehydrogenase
   H2O + NAD+ + o-Formylbenzoic acid <-> 2 H+ + NADH + Phthalate  (cytosol)
   Genes: HMPREF1336_RS10130 or WP_002382160.1

4. 3-Carboxy-2-hydroxymuconate semialdehyde decarboxylase
   2-Hydroxymuconate semialdehyde + CO2 <-> 3-Carboxy-2-hydroxymuconate semialdehyde + H+  (cytosol)
   Genes: WP_002355939.1

5. cyclic-imide amidohydrolase (decyclicizing)
   H2O + 2,5-Pyrroledione <-> H+ + Maleamate  (cytosol)
   Genes: WP_002382662.1 or HMPREF1336_RS18620

6. Bis(4-chlorophenyl)methane carboxylase
   Bis(4-chlorophenyl)methane + CO2 <-> Bis(4-chlorophenyl)acetate + H+  (cytosol)
   Genes: WP_002355939.1

7. cis-3-Chloro-2-propene-1-ol:NAD+ oxidoreductase
   cis-3-Chloro-2-propene-1-ol + NAD+ <-> cis-3-Chloroallyl aldehyde + H+ + NADH  (cytosol)
   Genes: HMPREF1336_RS10900 or HMPREF1336_RS06280 or HMPREF1336_RS08245 or WP_002382342.1 or WP_002359028.1

8. Cyromazine hydrolase
   Cyclopropylmelamine + H2O + H+ <-> N-Cyclopropylammeline + Ammonium  (cytosol)
   Genes: HMPREF1336_RS06960

9. N-Cyclopropylammeline Hydrolase
   N-Cyclopropylammeline + H2O + H+ <-> N-Cyclopropylammelide + Ammonium  (cytosol)
   Genes: HMPREF1336_RS06960

10. N-Cyclopropylammelide Hydrolase
   N-Cyclopropylammelide + H2O + H+ <-> Cyanuric acid + Cyclopropylamine  (cytosol)
   Genes: HMPREF1336_RS06960

11. Cephalosporin-C acetylhdrolase
   Cephalosporin C + H2O <-> Acetate + Deacetylcephalosporin C + H+  (cytosol)
   Genes: WP_002383919.1

12. Dichloromethane chloride-lyase (chloride-hydrolysing)
   Dichloromethane + H2O <-> 2 Hydrochloric Acid + formaldehyde  (cytosol)
   Genes: HMPREF1336_RS17835 or WP_002382554.1

13. formaldehyde:NAD+ oxidoreductase (mycothiol-formylating)
   formaldehyde + Mycothiol + NAD+ <-> H+ + NADH + S-Formylmycothiol  (cytosol)
   Genes: WP_002382160.1 or HMPREF1336_RS10130

14. 5-deoxy-5-fluorocytidine aminohydrolase
   5-Deoxy-5-fluorocytidine + H2O + H+ <-> 5-Deoxy-5-fluorouridine + Ammonium  (cytosol)
   Genes: HMPREF1336_RS18960

15. N-Formimino-L-aspartate hydroxylase
   N-Formimino-L-aspartate <-> H2O + Imidazolone acetate  (cytosol)
   Genes: HMPREF1336_RS13805 or HMPREF1336_RS19225 or WP_002417750.1

16. N-Formimino-L-aspartate iminohydrolase
   H2O + N-Formimino-L-aspartate <-> N-Formyl-L-aspartate + Ammonium  (cytosol)
   Genes: HMPREF1336_RS13865

17. 5-fluorouridine monophosphate:diphosphate phospho-alpha-D-ribosyl-transferase
   5-Fluorouracil + H+ + 5-Phospho-alpha-D-ribose 1-diphosphate <-> 5-Fluorouridine monophosphate + Diphosphate  (cytosol)
   Genes: HMPREF1336_RS07550 or WP_002382407.1

18. 2-Hydroxy-cyclohexan-1-one amidohydrolase
   epsilon-Caprolactam + H2O <-> 6-Aminohexanoate  (cytosol)
   Genes: HMPREF1336_RS19225 or HMPREF1336_RS13805 or WP_002417750.1

19. 2-Hydroxyisophthalate Decarboxylase
   H+ + 2-Hydroxy-1,3-benzenedicarboxylic acid <-> CO2 + Salicylic acid, o-Hydroxybenzoic acid  (cytosol)
   Genes: WP_002355939.1

20. Trichloroethanol:NAD+ Oxidoreductase, EC 1.1.1.1
   Chloral Hydrate + H+ + NADH -> Trichloroethanol + H2O + NAD+  (cytosol)
   Genes: WP_002382342.1 or HMPREF1336_RS08245 or HMPREF1336_RS10900 or HMPREF1336_RS06280 or WP_002359028.1
   KEGG R07105

21. 4-Hydroxymethylsalicylaldehyde: NAD+ Oxidoreductase
   2-Hydroxy-4-hydroxymethyl-benzaldehyde + H2O + NAD+ <-> 4-Hydroxymethylsalicylate + 2 H+ + NADH  (cytosol)
   Genes: HMPREF1336_RS10130 or WP_002382160.1

22. 1-Hydroxy-2-naphthaldehyde: NAD+ Oxidoreductase
   1-Hydroxy-2-naphthaldehyde + H2O + NAD+ <-> 1-Hydroxy-2-naphthoate + 2 H+ + NADH  (cytosol)
   Genes: HMPREF1336_RS10130 or WP_002382160.1

23. 4-hydroxy-5-phenyltetrahydro-1,3-oxazin-2-one:NAD+ oxidoreductase
   4-Hydroxy-5-phenyltetrahydro-1,3-oxazin-2-one + NAD+ <-> 5-Phenyl-1,3-oxazinane-2,4-dione + H+ + NADH  (cytosol)
   Genes: HMPREF1336_RS08245 or WP_002382342.1 or HMPREF1336_RS10900 or HMPREF1336_RS06280 or WP_002359028.1

24. ATP:5-methyldeoxycytidine-5-phosphate phosphotransferase
   ATP + Deoxy-5-methylcytidylate <-> 5-Methyldeoxycytidine diphosphate + ADP  (cytosol)
   Genes: WP_002356761.1

25. 3-Methylsalicylaldehyde: NAD+ Oxidoreductase
   H2O + 2-Hydroxy-3-methylbenzaldehyde + NAD+ <-> 3-Methylsalicylate + 2 H+ + NADH  (cytosol)
   Genes: WP_002382160.1 or HMPREF1336_RS10130

26. 1-Naphthaldehyde: NAD+ Oxidoreductase
   1-Naphthaldehyde + H2O + NAD+ <-> alpha-Naphthoic acid + 2 H+ + NADH  (cytosol)
   Genes: HMPREF1336_RS10130 or WP_002382160.1

27. 2-Naphthaldehyde: NAD+ Oxidoreductase
   2-Naphthaldehyde + H2O + NAD+ <-> beta-Naphthoic acid + 2 H+ + NADH  (cytosol)
   Genes: WP_002382160.1 or HMPREF1336_RS10130

28. 2-phenyl-1,3-propanediol monocarbamate:NAD+ oxidoreductase
   2-Phenyl-1,3-propanediol monocarbamate + NAD+ <-> 3-Carbamoyl-2-phenylpropionaldehyde + H+ + NADH  (cytosol)
   Genes: WP_002382342.1 or HMPREF1336_RS08245 or HMPREF1336_RS10900 or HMPREF1336_RS06280 or WP_002359028.1

29. ATP:streptomycin 6-phosphotransferase
   ATP + Streptomycin <-> ADP + Streptomycin 6-phosphate  (cytosol)
   Genes: WP_002355594.1 or HMPREF1336_RS04795

30. trans-3-Chloro-2-propene-1-ol:NAD+ oxidoreductase
   NAD+ + trans-3-Chloro-2-propene-1-ol <-> H+ + NADH + trans-3-Chloroallyl aldehyde  (cytosol)
   Genes: WP_002359028.1 or WP_002382342.1 or HMPREF1336_RS08245 or HMPREF1336_RS06280 or HMPREF1336_RS10900

31. 6-thioinosine 5-monophosphate:NAD+ oxidoreductase
   6-Thioinosine 5-monophosphate + H2O + NAD+ <-> 6-Thioxanthine 5-monophosphate + H+ + NADH  (cytosol)
   Genes: WP_002355966.1

32. ATP:viomycin O-phosphotransferase
   ATP + Viomycin <-> ADP + H+ + O-Phosphoviomycin  (cytosol)
   Genes: HMPREF1336_RS07135 or WP_002383476.1 or WP_002356498.1 or WP_002383001.1

Subsystem: Xenobiotics metabolism